A KEGG organism pathway
Organism: Xanthomonas citri pv. citri UI7 (Prokaryotes > Bacteria > other Gammaproteobacteria > Xanthomonas)
Derived from the reference map by orthology, which does not show that the pathway is active here.

Genes
J159_02100: flagellar hook-basal body complex protein FliE [K02408]
J159_02099: flagellar basal-body M-ring protein/flagellar hook-basal body protein (fliF) [K02409]
J159_02098: flagellar motor switch protein FliG [K02410]
J159_02097: Flagellar biosynthesis/type III secretory pathway protein [K02411]
J159_02096: ATPase FliI/YscN family [K02412; EC 7.4.2.8]
J159_02095: flagellar export protein FliJ [K02413]
J159_02094: Flagellar hook-length control protein [K02414]
J159_02093: Flagellar basal body-associated protein [K02415]
J159_02092: flagellar motor switch protein FliM [K02416]
J159_02091: flagellar motor switch protein FliN [K02417]
J159_02090: flagellar biosynthetic protein FliO [K02418]
J159_02089: flagellar biosynthetic protein FliP [K02419]
J159_02087: Flagellar biosynthesis pathway, component FliQ [K02420]
J159_02086: flagellar biosynthetic protein FliR [K02421]
J159_02081: flagellar biosynthesis protein FlhA [K02400]
J159_02082: flagellar biosynthetic protein FlhB [K02401]
J159_02133: flagella basal body P-ring formation protein FlgA [K02386]
J159_02131: flagellar basal-body rod protein FlgB [K02387]
J159_02130: flagellar basal-body rod protein FlgC [K02388]
J159_02129: Flagellar hook capping protein [K02389]
J159_02128: flagellar hook-basal body protein [K02390]
J159_02127: flagellar basal-body rod protein FlgF [K02391]
J159_02126: flagellar basal-body rod protein FlgG, Gram-negative bacteria [K02392]
J159_02125: Flagellar basal body L-ring protein [K02393]
J159_02124: Flagellar basal-body P-ring protein [K02394]
J159_02123: flagellar rod assembly protein/muramidase FlgJ [K02395]
J159_02122: flagellar hook-associated protein FlgK [K02396]
J159_02121: flagellar hook-associated protein 3 [K02397]
J159_02120: Flagellin [K02406]
J159_02119: Flagellar capping protein [K02407]
J159_02118: flagellar biosynthetic protein FliS [K02422]
J159_02053: Flagellar motor component [K02556]
J159_03850: flagellar motor stator protein MotA [K02556]
J159_02052: Flagellar motor protein [K02557]
J159_03851: Flagellar motor protein [K02557]
J159_02134: anti-sigma-28 factor, FlgM family [K02398]
J159_03938: RNA polymerase, sigma 70 subunit, RpoD [K03086]
J159_02112: transcriptional regulator [K10941]
J159_02114: RNA polymerase, sigma 54 subunit, RpoN/SigL [K03092]
J159_03132: RNA polymerase, sigma 54 subunit, RpoN/SigL [K03092]
J159_02078: RNA polymerase, sigma 28 subunit, SigD/FliA/WhiG [K02405]

The pathway described above: Flagellar assembly - Xanthomonas citri pv. citri UI7
KEGG pathway xcu02040
Class: Cellular Processes > Cell motility
